KG10 (YunliEricHsieh/IMIC): Amino sugar and nucleotide sugar metabolism
Organism: an organism or community that the file does not name
10 reactions and 8 genes.
The model file names no subsystems; reactions are grouped by the subsystem or pathway that their identifiers have in BiGG, VMH, KEGG or MetaCyc, so a group may be only a fragment of its pathway.

1. N-Acetyl-D-glucosamine-6-phosphate amidohydrolase, EC 3.5.1.25
   H2O + N-Acetyl-D-glucosamine 6-phosphate ⇌ Acetate + D-Glucosamine phosphate  (cytosol)
   Genes: gene-HLX51_08860

2. D-glucosamine-6-phosphate aminohydrolase (ketol isomerizing), EC 3.5.99.6
   H2O + D-Glucosamine phosphate → NH3 + D-fructose-6-phosphate  (cytosol)
   Genes: gene-HLX51_14885

3. D-Glucosamine 1-phosphate 1,6-phosphomutase, EC 5.4.2.10
   D-Glucosamine1-phosphate ⇌ D-Glucosamine phosphate  (cytosol)
   Genes: gene-HLX51_09820

4. UDP-N-acetylmuramate:NADP+ oxidoreductase, EC 1.1.1.158, 1.3.1.98
   NADP + UDP-MurNAc ⇌ NADPH + H+ + UDP-N-acetylglucosamine enolpyruvate  (cytosol)
   Genes: gene-HLX51_05215

5. Acetyl-CoA:D-glucosamine-1-phosphate N-acetyltransferase, EC 2.3.1.157
   Acetyl-CoA + D-Glucosamine1-phosphate → CoA + H+ + N-Acetyl-D-glucosamine1-phosphate  (cytosol)
   Genes: gene-HLX51_04255

6. UTP:N-acetyl-alpha-D-glucosamine-1-phosphate uridylyltransferase, EC 2.7.7.23
   UTP + N-Acetyl-D-glucosamine1-phosphate → PPi + UDP-N-acetylglucosamine  (cytosol)
   Genes: gene-HLX51_04255

7. UDP-N-acetyl-D-glucosamine 2-epimerase, EC 3.2.1.183, 5.1.3.14
   H2O + UDP-N-acetylglucosamine → UDP + N-Acetyl-D-mannosamine  (cytosol)
   Genes: gene-HLX51_14085

8. UDP-N-acetyl-D-glucosamine 2-epimerase, EC 5.1.3.14
   UDP-N-acetylglucosamine ⇌ UDP-N-acetyl-D-mannosamine  (cytosol)
   Genes: gene-HLX51_14085

9. UDP-N-acetyl-D-mannosamine:NAD+ 1-oxidoreductase, EC 1.1.1.336, 1.1.1.-
   H2O + 2 NAD + UDP-N-acetyl-D-mannosamine ⇌ 2 NADH + 3 H+ + UDP-N-acetyl-D-mannosaminouronate  (cytosol)
   Genes: gene-HLX51_14110

10. Phosphoenolpyruvate:UDP-N-acetyl-D-glucosamine 1-carboxyvinyl-transferase, EC 2.5.1.7
   UDP-N-acetylglucosamine + Phosphoenolpyruvate → Phosphate + UDP-N-acetylglucosamine enolpyruvate  (cytosol)
   Genes: gene-HLX51_14230

Genes: gene-HLX51_14085, gene-HLX51_08860, gene-HLX51_14110, gene-HLX51_14885, gene-HLX51_05215, gene-HLX51_14230, gene-HLX51_04255, gene-HLX51_09820